One subsystem of blankName (saracardoso/Metabolic_Models), a genome-scale metabolic model of Homo sapiens: 50 reactions and 9 genes.

1. MAR03053
   12,15,18,21-tetracosatetraenoyl-CoA + 11 CoA + 11 H2O + 11 NAD+ + 7 O2 -> 12 acetyl-CoA + 11 H+ + 7 H2O2 + 11 NADH  (peroxisome)

2. MAR03054
   (9Z,12Z,15Z,18Z,21Z)-tetracosapentaenoyl-CoA + 11 CoA + 11 H2O + 11 NAD+ + 6 O2 -> 12 acetyl-CoA + 11 H+ + 6 H2O2 + 11 NADH  (peroxisome) Closed in the default model.

3. MAR03055
   (9Z,12Z,15Z,18Z)-tetracosatetraenoyl-CoA + 11 CoA + 11 H2O + 11 NAD+ + 11 O2 -> 12 acetyl-CoA + 3 H+ + 11 H2O2 + 11 NADH  (peroxisome) Closed in the default model.

4. MAR03057, EC 1.3.3.6
   hexacosanoyl-CoA + O2 -> (2E)-hexacosenoyl-CoA + H2O2  (peroxisome)
   Genes: ACOX3 or ACOX1
   Evidence: PMID 7876265, 17458872
   MetaNetX MNXR124346

5. MAR03058, EC 4.2.1.17
   (2E)-hexacosenoyl-CoA + H2O -> 3-hydroxyhexacosanoyl-CoA  (peroxisome)
   Genes: HADHA and EHHADH and ECI1 and ECI2
   Evidence: PMID 16385454, 8902629, 9089413
   MetaNetX MNXR124345

6. MAR03059, EC 1.1.1.35, 1.1.1.211
   3-hydroxyhexacosanoyl-CoA + NAD+ -> 3-oxohexacosanoyl-CoA + H+ + NADH  (peroxisome)
   Genes: ACAA1 and EHHADH and HSD17B4
   Evidence: PMID 16385454, 8902629, 9089413
   MetaNetX MNXR124344

7. MAR03060, EC 2.3.1.16
   3-oxohexacosanoyl-CoA + CoA -> acetyl-CoA + tetracosanoyl-CoA  (peroxisome)
   Genes: ACAA1 and MYO5B
   Evidence: PMID 1679347
   MetaNetX MNXR124343

8. MAR03062, EC 1.3.3.6
   O2 + tetracosanoyl-CoA -> (2E)-tetracosenoyl-CoA + H2O2  (peroxisome)
   Genes: ACOX3 or ACOX1
   Rhea 40320, 40319

9. MAR03063, EC 4.2.1.17
   (2E)-tetracosenoyl-CoA + H2O -> 3-hydroxytetracosanoyl-CoA  (peroxisome)
   Genes: HADHA and EHHADH and ECI1 and ECI2

10. MAR03064, EC 1.1.1.35, 1.1.1.211
   3-hydroxytetracosanoyl-CoA + NAD+ -> 3-oxotetracosanoyl-CoA + H+ + NADH  (peroxisome)
   Genes: ACAA1 and EHHADH and HSD17B4

11. MAR03065, EC 2.3.1.16
   3-oxotetracosanoyl-CoA + CoA -> acetyl-CoA + docosanoyl-CoA  (peroxisome)
   Genes: ACAA1 and MYO5B

12. MAR03066, EC 1.3.3.6
   docosanoyl-CoA + O2 -> (2E)-docosenoyl-CoA + H2O2  (peroxisome)
   Genes: ACOX3 or ACOX1

13. MAR03067, EC 4.2.1.17
   (2E)-docosenoyl-CoA + H2O -> 3-hydroxydocosanoyl-CoA  (peroxisome)
   Genes: HADHA and EHHADH and ECI1 and ECI2

14. MAR03068, EC 1.1.1.35, 1.1.1.211
   3-hydroxydocosanoyl-CoA + NAD+ -> 3-oxodocosanoyl-CoA + H+ + NADH  (peroxisome)
   Genes: ACAA1 and EHHADH and HSD17B4

15. MAR03069, EC 2.3.1.16
   3-oxodocosanoyl-CoA + CoA -> acetyl-CoA + eicosanoyl-CoA  (peroxisome)
   Genes: ACAA1 and MYO5B

16. MAR03070, EC 1.3.3.6
   eicosanoyl-CoA + O2 -> (2E)-eicosenoyl-CoA + H2O2  (peroxisome)
   Genes: ACOX3 or ACOX1

17. MAR03071, EC 4.2.1.17
   (2E)-eicosenoyl-CoA + H2O -> 3-hydroxyeicosanoyl-CoA  (peroxisome)
   Genes: HADHA and EHHADH and ECI1 and ECI2

18. MAR03072, EC 1.1.1.35, 1.1.1.211
   3-hydroxyeicosanoyl-CoA + NAD+ -> 3-oxoeicosanoyl-CoA + H+ + NADH  (peroxisome)
   Genes: ACAA1 and EHHADH and HSD17B4

19. MAR03073, EC 2.3.1.16
   3-oxoeicosanoyl-CoA + CoA -> acetyl-CoA + stearoyl-CoA  (peroxisome)
   Genes: ACAA1 and MYO5B

20. MAR03074, EC 1.3.3.6
   O2 + stearoyl-CoA -> (2E)-octadecenoyl-CoA + H2O2  (peroxisome)
   Genes: ACOX3 or ACOX1

21. MAR03075, EC 4.2.1.17
   (2E)-octadecenoyl-CoA + H2O -> 3-hydroxyoctadecanoyl-CoA  (peroxisome)
   Genes: HADHA and EHHADH and ECI1 and ECI2
   Rhea 35349, 35347; KEGG R07760

22. MAR03076, EC 1.1.1.35, 1.1.1.211
   3-hydroxyoctadecanoyl-CoA + NAD+ -> 3-oxooctadecanoyl-CoA + H+ + NADH  (peroxisome)
   Genes: ACAA1 and EHHADH and HSD17B4
   Rhea 35276, 35275

23. MAR03077, EC 2.3.1.16
   3-oxooctadecanoyl-CoA + CoA -> acetyl-CoA + palmitoyl-CoA  (peroxisome)
   Genes: ACAA1 and MYO5B

24. MAR03078, EC 1.3.3.6
   O2 + palmitoyl-CoA -> (2E)-hexadecenoyl-CoA + H2O2  (peroxisome)
   Genes: ACOX3 or ACOX1
   Evidence: PMID 17603022, 6240978, 7876265
   MetaNetX MNXR95367

25. MAR03079, EC 4.2.1.17
   (2E)-hexadecenoyl-CoA + H2O -> (S)-3-hydroxyhexadecanoyl-CoA  (peroxisome)
   Genes: HADHA and EHHADH and ECI1 and ECI2
   Evidence: PMID 8012501, 8188243
   KEGG R04738; MetaNetX MNXR97892

26. MAR03080, EC 1.1.1.35, 1.1.1.211
   (S)-3-hydroxyhexadecanoyl-CoA + NAD+ -> 3-oxopalmitoyl-CoA + H+ + NADH  (peroxisome)
   Genes: ACAA1 and EHHADH and HSD17B4
   Evidence: PMID 10231530, 10329704, 1550553, 1651711, 7150615, 8188243, 8687463, 9553139
   KEGG R04737; MetaNetX MNXR100548

27. MAR03081, EC 2.3.1.16
   3-oxopalmitoyl-CoA + CoA -> acetyl-CoA + myristoyl-CoA  (peroxisome)
   Genes: ACAA1 and MYO5B
   Evidence: PMID 10706581, 1121274, 1679347, 3194209, 6378901, 8241273
   KEGG R03991; MetaNetX MNXR95203

28. MAR03082, EC 1.3.3.6
   myristoyl-CoA + O2 -> (2E)-tetradecenoyl-CoA + H2O2  (peroxisome)
   Genes: ACOX3 or ACOX1
   Evidence: PMID 17603022, 6240978, 7876265

29. MAR03083, EC 4.2.1.17
   (2E)-tetradecenoyl-CoA + H2O -> (S)-3-hydroxytetradecanoyl-CoA  (peroxisome)
   Genes: HADHA and EHHADH and ECI1 and ECI2
   Evidence: PMID 8012501, 8188243
   KEGG R04740; MetaNetX MNXR97891

30. MAR03084, EC 1.1.1.35, 1.1.1.211
   (S)-3-hydroxytetradecanoyl-CoA + NAD+ -> 3-oxotetradecanoyl-CoA + H+ + NADH  (peroxisome)
   Genes: ACAA1 and EHHADH and HSD17B4
   Evidence: PMID 10231530, 10329704, 1550553, 1651711, 7150615, 8188243, 8687463, 9553139
   KEGG R04739; MetaNetX MNXR100547

31. MAR03085, EC 2.3.1.16
   3-oxotetradecanoyl-CoA + CoA -> acetyl-CoA + lauroyl-CoA  (peroxisome)
   Genes: ACAA1 and MYO5B
   Evidence: PMID 1121274, 1679347, 3194209, 6378901, 8241273
   KEGG R03858; MetaNetX MNXR95201

32. MAR03086, EC 1.3.3.6
   lauroyl-CoA + O2 -> (2E)-dodecenoyl-CoA + H2O2  (peroxisome)
   Genes: ACOX3 or ACOX1
   Evidence: PMID 17603022, 6240978, 7876265
   MetaNetX MNXR95365

33. MAR03087, EC 4.2.1.17
   (2E)-dodecenoyl-CoA + H2O -> (S)-3-hydroxydodecanoyl-CoA  (peroxisome)
   Genes: HADHA and EHHADH and ECI1 and ECI2
   Evidence: PMID 8012501, 8188243
   KEGG R04170; MetaNetX MNXR97890

34. MAR03088, EC 1.1.1.35, 1.1.1.211
   (S)-3-hydroxydodecanoyl-CoA + NAD+ -> 3-oxododecanoyl-CoA + H+ + NADH  (peroxisome)
   Genes: ACAA1 and EHHADH and HSD17B4
   Evidence: PMID 10231530, 10329704, 1550553, 1651711, 7150615, 8188243, 8687463, 9553139
   KEGG R04741; MetaNetX MNXR100546

35. MAR03089, EC 2.3.1.16
   3-oxododecanoyl-CoA + CoA -> acetyl-CoA + decanoyl-CoA  (peroxisome)
   Genes: ACAA1 and MYO5B
   Evidence: PMID 1121274, 1679347, 3194209, 6378901, 8241273
   Rhea 31185, 31183; KEGG R04742; MetaNetX MNXR95199, MNXR95200

36. MAR03090, EC 1.3.3.6
   decanoyl-CoA + O2 -> (2E)-decenoyl-CoA + H2O2  (peroxisome)
   Genes: ACOX3 or ACOX1
   Evidence: PMID 17603022, 6240978, 7876265
   Rhea 40180, 40179; MetaNetX MNXR95364

37. MAR03091, EC 4.2.1.17
   (2E)-decenoyl-CoA + H2O -> (S)-hydroxydecanoyl-CoA  (peroxisome)
   Genes: HADHA and EHHADH and ECI1 and ECI2
   Evidence: PMID 8012501, 8188243
   KEGG R04744; MetaNetX MNXR97889

38. MAR03092, EC 1.1.1.35, 1.1.1.211
   (S)-hydroxydecanoyl-CoA + NAD+ -> 3-oxodecanoyl-CoA + H+ + NADH  (peroxisome)
   Genes: ACAA1 and EHHADH and HSD17B4
   Evidence: PMID 10231530, 10329704, 1550553, 1651711, 7150615, 8188243, 8687463, 9553139
   KEGG R04743; MetaNetX MNXR100545

39. MAR03093, EC 2.3.1.16
   3-oxodecanoyl-CoA + CoA -> acetyl-CoA + octanoyl-CoA  (peroxisome)
   Genes: ACAA1 and MYO5B
   Evidence: PMID 1121274, 1679347, 3194209, 6378901, 8241273
   Rhea 31089, 31087; KEGG R03778; MetaNetX MNXR95198

40. MAR03094, EC 1.3.3.6
   O2 + octanoyl-CoA -> (2E)-octenoyl-CoA + H2O2  (peroxisome)
   Genes: ACOX3 or ACOX1
   Evidence: PMID 13295225, 3597357
   Rhea 40176, 40175

41. MAR03095, EC 4.2.1.17
   (2E)-octenoyl-CoA + H2O -> (S)-hydroxyoctanoyl-CoA  (peroxisome)
   Genes: HADHA and EHHADH and ECI1 and ECI2
   Evidence: PMID 8012501, 8188243, 13295248
   KEGG R04746

42. MAR03096, EC 1.1.1.35, 1.1.1.211
   (S)-hydroxyoctanoyl-CoA + NAD+ -> 3-oxooctanoyl-CoA + H+ + NADH  (peroxisome)
   Genes: ACAA1 and EHHADH and HSD17B4
   Evidence: PMID 10231530, 10329704, 1550553, 1651711, 7150615, 8188243, 8687463, 9553139, 8687463
   KEGG R04745

43. MAR03097, EC 2.3.1.16
   3-oxooctanoyl-CoA + CoA -> acetyl-CoA + hexanoyl-CoA  (peroxisome)
   Genes: ACAA1 and MYO5B
   Evidence: PMID 1121274, 1679347, 3194209, 6378901, 8241273, 1550553
   Rhea 31205, 31203; KEGG R04747

44. MAR03098, EC 1.3.3.6
   hexanoyl-CoA + O2 -> (2E)-hexenoyl-CoA + H2O2  (peroxisome)
   Genes: ACOX3 or ACOX1
   Evidence: PMID 13295225, 3597357
   Rhea 40312, 40311

45. MAR03099, EC 4.2.1.17
   (2E)-hexenoyl-CoA + H2O -> (S)-hydroxyhexanoyl-CoA  (peroxisome)
   Genes: HADHA and EHHADH and ECI1 and ECI2
   Evidence: PMID 8012501, 8188243
   KEGG R04749

46. MAR03100, EC 1.1.1.35, 1.1.1.211
   (S)-hydroxyhexanoyl-CoA + NAD+ -> 3-oxohexanoyl-CoA + H+ + NADH  (peroxisome)
   Genes: ACAA1 and EHHADH and HSD17B4
   Evidence: PMID 10231530, 10329704, 1550553, 1651711, 7150615, 8188243, 8687463, 9553139, 8687463
   KEGG R04748

47. MAR03101, EC 2.3.1.16
   3-oxohexanoyl-CoA + CoA -> acetyl-CoA + butyryl-CoA  (peroxisome)
   Genes: ACAA1 and MYO5B
   Evidence: PMID 10806397, 1121274, 1679347, 1735445, 1979337, 2048733, 3194209, 6378901, 8241273, 1550553
   KEGG R01177

48. MAR03102, EC 1.3.3.6
   butyryl-CoA + O2 -> crotonyl-CoA + H2O2  (peroxisome)
   Genes: ACOX3 or ACOX1
   Evidence: PMID 13295225, 3597357

49. MAR03103, EC 4.2.1.17
   crotonyl-CoA + H2O -> (S)-3-hydroxybutyryl-CoA  (peroxisome)
   Genes: HADHA and EHHADH and ECI1 and ECI2
   Evidence: PMID 1735445, 8012501, 8188243, 13295248
   KEGG R03026

50. MAR03104, EC 1.1.1.35, 1.1.1.211
   (S)-3-hydroxybutyryl-CoA + NAD+ -> acetoacetyl-CoA + H+ + NADH  (peroxisome)
   Genes: ACAA1 and EHHADH and HSD17B4
   Evidence: PMID 10231530, 10329704, 1651711, 1735445, 6773478, 7150615, 8188243, 8687463, 9553139, 8687463, 10231530
   KEGG R01975

Genes: ACOX3, ACOX1, HADHA, EHHADH, ECI1, ECI2, ACAA1, HSD17B4, MYO5B

Subsystem: Beta oxidation of even-chain fatty acids (peroxisomal)